A KEGG organism pathway
Organism: Cutibacterium acnes SK137 (Prokaryotes > Bacteria > Actinomycetota > Cutibacterium)
Genes are placed on KEGG's reference pathway by orthology. The organism may not use every step.

## Reactions
- D-Glucose 1-phosphate => dTDP-glucose. dTTP + D-Glucose 1-phosphate <=> Diphosphate + dTDP-glucose (R02328, EC 2.7.7.24). Catalysed by glucose-1-phosphate thymidylyltransferase: HMPREF0675_5365.
- D-Glucose 1-phosphate <=> D-Glucose 6-phosphate (R08639, EC 5.4.2.2). Catalysed by phosphoglucomutase: pgm (HMPREF0675_4167).
- myo-Inositol => 2,4,6/3,5-Pentahydroxycyclohexanone. myo-Inositol + NAD+ <=> 2,4,6/3,5-Pentahydroxycyclohexanone + NADH + H+ (R01183, EC 1.1.1.18). Catalysed by myo-inositol 2-dehydrogenase / D-chiro-inositol 1-dehydrogenase: idhA (HMPREF0675_3511).
- D-Glucose => D-Glucose 6-phosphate. ATP + D-Glucose <=> ADP + D-Glucose 6-phosphate (R00299, EC 2.7.1.2). Catalysed by glucokinase: HMPREF0675_3791.

Name of this pathway: Streptomycin biosynthesis - Cutibacterium acnes SK137
KEGG pathway pak00521
Class: Metabolism > Biosynthesis of other secondary metabolites

Streptomycin is an aminocyclitol-aminoglycoside antibiotic produced by Streptomyces griseus. Streptomycin consists of aminocyclitol (streptidine), 6-deoxyhexose (streptose), and N-methyl-L-glucosamine moieties, which are formed by independent biosynthetic pathways. All of the moieties are derived from D-glucose. The streptidine moiety is synthesized via myo-inositol, which is then oxidized at C-1 and transaminated to give scyllo-inosamine. After phosphorylation, the compound is transamidinated by arginine. The same procedure is repeated at the C-3 position. The streptose moiety is made from D-glucose via a dTDP-glucose pathway. The exact biosynthetic route for the N-methyl-L-glucosamine moiety is unknown, though the biosynthetic gene cluster have been proposed.
